One subsystem of AGORA2 Acinetobacter baumannii ABNIH4, a genome-scale metabolic model of Acinetobacter baumannii ABNIH4, version 2.01: 10 reactions and 19 genes.

reaction | equation | compartment | EC | gene rule | PMID
4-hydroxy-tetrahydrodipicolinate synthase | L-Aspartate 4-semialdehyde + Pyruvate ⇌ 4-hydroxy-tetrahydrodipicolinate + H2O + H+ | cytosol | - | 992405.3.166.peg or 992405.3.26.peg or 992405.3.685.peg | -
4-hydroxy-tetrahydrodipicolinate reductase | 4-hydroxy-tetrahydrodipicolinate + H+ + NADH ⇌ H2O + NAD+ + 2,3,4,5-Tetrahydrodipicolinate | cytosol | - | 992405.3.662.peg | -
tetrahydrodipicolinate succinylase | H2O + Succinyl-CoA + 2,3,4,5-Tetrahydrodipicolinate → CoA + N-Succinyl-2-L-amino-6-oxoheptanedioate | cytosol | 2.3.1.117 | 992405.3.967.peg | -
succinyldiaminopimelate transaminase | 2-Oxoglutarate + N-Succinyl-LL-2,6-diaminoheptanedioate ⇌ L-glutamate + N-Succinyl-2-L-amino-6-oxoheptanedioate | cytosol | 2.6.1.17 | 992405.3.2372_10.peg | -
Acetyl-L,L-diaminopimelate aminotransferase | 2-Oxoglutarate + N6-Acetyl-LL-2,6-diaminoheptanedioate ⇌ N Acetyl L 2 amino 6 oxopimelate + L-glutamate | cytosol | 2.6.1.- | 992405.3.1849.peg or 992405.3.2595.peg or 992405.3.950.peg | -
N-acetyl-L,L-diaminopimelate deacetylase | H2O + N6-Acetyl-LL-2,6-diaminoheptanedioate ⇌ LL-2,6-Diaminoheptanedioate + Acetate | cytosol | 3.5.1.47 | 992405.3.496_17.peg | -
diaminopimelate epimerase | LL-2,6-Diaminoheptanedioate ⇌ meso-2,6-Diaminoheptanedioate | cytosol | 5.1.1.7 | ABNIH4_RS23605 | -
diaminopimelate decarboxylase | meso-2,6-Diaminoheptanedioate + H+ → CO2 + L-lysine | cytosol | 4.1.1.20 | 992405.3.2541_21.peg or 992405.3.2598_22.peg or 992405.3.2642_22.peg or 992405.3.2684_22.peg or 992405.3.3730_22.peg or 992405.3.871_22.peg | -
Lysine 2,3-aminomutase (EC 5.4.3.2) | L-lysine ⇌ (3S)-3,6-Diaminohexanoate | cytosol | 5.4.3.2 | ABNIH4_RS26520 | -
succinyl-diaminopimelate desuccinylase | H2O + N-Succinyl-LL-2,6-diaminoheptanedioate → LL-2,6-Diaminoheptanedioate + Succinate | cytosol | 3.5.1.18 | 992405.3.3778.peg | -

Subsystem: Lysine metabolism